NP_bin_27_pep (JianfengLiu1/Biohydrogen_GEMs_iMeta): PHAs Metabolism
Organism: an organism or community that the file does not name
3 reactions.
The model file names no subsystems; reactions are grouped by the subsystem or pathway that their identifiers have in BiGG, VMH, KEGG or MetaCyc, so a group may be only a fragment of its pathway.

- 3-Oxodecanoyl-CoA + H+ + NADPH <=> (R)-Hydroxydecanoyl-CoA + NADP+ in the cytosol. 3R  3 Hydroxyacyl CoANADP oxidoreductase (EC 1.1.1.36), no gene assigned.
- (R)-Hydroxydecanoyl-CoA <=> Trans-Dec-2-enoyl-CoA + H2O in the cytosol. 3 hydroxyacyl Coa dehydratase   3R  3 hydroxydecanoyl CoA, no gene assigned.
- (R)-Hydroxydecanoyl-CoA + H2O => 3 hydroxydecanoic acid + CoA + H+ in the cytosol. R hydroxy acyl CoA thioesterase  C100, no gene assigned.